Purine and Pyrimidine Biosynthesis in Achromobacter xylosoxidans
Subsystem of Achromobacter xylosoxidans GCA_022870085.1 (cristalzucsd/Achromobacter_xylosoxidans), a genome-scale metabolic model of Achromobacter xylosoxidans. It holds 27 reactions and 22 genes.
The model file names no subsystems; reactions are grouped by the subsystem or pathway that their identifiers have in BiGG, VMH, KEGG or MetaCyc, so a group may be only a fragment of its pathway.

1. Dihydroorotase (DHORTS), EC 3.5.2.3
   (S)-Dihydroorotate + H2O <-> H+ + N-Carbamoyl-L-aspartate  (cytoplasm)
   Genes: G_UON39228__46__1
   Rhea 24296, 24298; KEGG R01993; MetaNetX MNXR97428

2. Orotidine-5'-phosphate decarboxylase (OMPDC), EC 4.1.1.23
   H+ + Orotidine 5'-phosphate -> UMP + CO2  (cytoplasm)
   Genes: G_UON40818__46__1
   Rhea 11597, 11599; KEGG R00965; MetaNetX MNXR102190

3. Orotate phosphoribosyltransferase (ORPT), EC 2.4.2.10
   Orotidine 5'-phosphate + Diphosphate <-> 5-Phospho-alpha-D-ribose 1-diphosphate + Orotate  (cytoplasm)
   Genes: G_UON40247__46__1
   Rhea 10381, 10383; KEGG R01870; MetaNetX MNXR102231

4. Glutamine phosphoribosyldiphosphate amidotransferase (GLUPRT), EC 2.4.2.14
   L-Glutamine + H2O + 5-Phospho-alpha-D-ribose 1-diphosphate -> Diphosphate + L-Glutamate + 5-Phospho-beta-D-ribosylamine  (cytoplasm)
   Genes: G_UON43403__46__1 or G_UON43403__46__1
   Rhea 14905, 14908; KEGG R01072; MetaNetX MNXR100287

5. Phosphoribosylglycinamide synthase (PRAGSr), EC 6.3.4.13
   ATP + Glycine + 5-Phospho-beta-D-ribosylamine <-> H+ + ADP + Phosphate + N1-(5-Phospho-D-ribosyl)glycinamide  (cytoplasm)
   Genes: G_UON38177__46__1
   KEGG R04144; MetaNetX MNXR103139

6. Phosphoribosylglycinamide formyltransferase (GARFT), EC 2.1.2.2
   10-Formyltetrahydrofolate + N1-(5-Phospho-D-ribosyl)glycinamide <-> H+ + 5,6,7,8-Tetrahydrofolate + N2-Formyl-N1-(5-phospho-D-ribosyl)glycinamide  (cytoplasm)
   Genes: G_UON42121__46__1
   Rhea 15053, 15054; KEGG R04325; MetaNetX MNXR99623

7. Phosphoribosylformylglycinamidine synthase (PRFGS), EC 6.3.5.3
   ATP + L-Glutamine + H2O + N2-Formyl-N1-(5-phospho-D-ribosyl)glycinamide -> 2-(Formamido)-N1-(5-phospho-D-ribosyl)acetamidine + H+ + ADP + Phosphate + L-Glutamate  (cytoplasm)
   Genes: G_UON42346__46__1 or G_UON42346__46__1
   Rhea 17132, 17129; MetaNetX MNXR138721

8. Phosphoribosylaminoimidazole synthase (PRAIS), EC 6.3.3.1
   2-(Formamido)-N1-(5-phospho-D-ribosyl)acetamidine + ATP -> 2 H+ + ADP + 5-amino-1-(5-phospho-D-ribosyl)imidazole + Phosphate  (cytoplasm)
   Genes: G_UON39119__46__1
   Rhea 23033, 23032; MetaNetX MNXR138720

9. Phosphoribosylaminoimidazole carboxylase (AIRC2), EC 6.3.4.18
   5-amino-1-(5-phospho-D-ribosyl)imidazole + ATP + Bicarbonate -> H+ + ADP + Phosphate + 5-phosphoribosyl-5-carboxyaminoimidazole  (cytoplasm)
   Genes: G_UON41195__46__1
   Rhea 19318, 19320; MetaNetX MNXR95644

10. Phosphoribosylaminoimidazole carboxylase (mutase rxn) (AIRC3), EC 5.4.99.18
   5-amino-1-(5-phospho-D-ribosyl)imidazole-4-carboxylate <-> 5-phosphoribosyl-5-carboxyaminoimidazole  (cytoplasm)
   Genes: G_UON41194__46__1
   Rhea 13194, 13196; KEGG R07405; MetaNetX MNXR95645

11. Phosphoribosylaminoimidazolecarboxamide formyltransferase (AICART), EC 2.1.2.3
   10-Formyltetrahydrofolate + 5-Amino-1-(5-Phospho-D-ribosyl)imidazole-4-carboxamide <-> 5,6,7,8-Tetrahydrofolate + 5-Formamido-1-(5-phospho-D-ribosyl)imidazole-4-carboxamide  (cytoplasm)
   Genes: G_UON39018__46__1
   Rhea 22192, 22193; KEGG R04560; MetaNetX MNXR95639

12. IMP cyclohydrolase (IMPC), EC 2.1.2.3, 3.5.4.10
   IMP + H2O <-> 5-Formamido-1-(5-phospho-D-ribosyl)imidazole-4-carboxamide  (cytoplasm)
   Genes: G_UON39018__46__1
   Rhea 18446, 18445; KEGG R01127; MetaNetX MNXR100783

13. GAR transformylase-T (GART), EC 2.1.2.-
   ATP + Formate + N1-(5-Phospho-D-ribosyl)glycinamide -> H+ + ADP + Phosphate + N2-Formyl-N1-(5-phospho-D-ribosyl)glycinamide  (cytoplasm)
   Genes: G_UON40282__46__1
   Rhea 24830, 24832; KEGG R06974; MetaNetX MNXR100042

14. Dihydoorotic acid dehydrogenase (quinone8) (DHORD2)
   (S)-Dihydroorotate + Ubiquinone-8 -> Ubiquinol-8 + Orotate  (cytoplasm)
   Genes: G_UON38988__46__1
   Rhea 28689, 28688; MetaNetX MNXR97418

15. CTP synthase (glutamine) (CTPS2), EC 6.3.4.2
   ATP + UTP + L-Glutamine + H2O -> 2 H+ + CTP + ADP + Phosphate + L-Glutamate  (cytoplasm)
   Genes: G_UON38555__46__1
   Rhea 26427, 26429; KEGG R00573; MetaNetX MNXR96945

16. Aspartate carbamoyltransferase (ASPCT), EC 2.1.3.2
   L-Aspartate + Carbamoyl phosphate -> H+ + Phosphate + N-Carbamoyl-L-aspartate  (cytoplasm)
   Genes: G_UON39396__46__1 or G_UON38344__46__1
   Rhea 20015, 20014; KEGG R01397; MetaNetX MNXR96080

17. Phosphoribosylaminoimidazolesuccinocarboxamide synthase (PRASCSi), EC 6.3.2.6
   L-Aspartate + 5-amino-1-(5-phospho-D-ribosyl)imidazole-4-carboxylate + ATP -> H+ + ADP + Phosphate + (S)-2-[5-Amino-1-(5-phospho-D-ribosyl)imidazole-4-carboxamido]succinate  (cytoplasm)
   Genes: G_UON41191__46__1
   Rhea 22631, 22628; KEGG R04591; MetaNetX MNXR108987

18. Adenylosuccinate lyase (ADSL2r), EC 4.3.2.2
   (S)-2-[5-Amino-1-(5-phospho-D-ribosyl)imidazole-4-carboxamido]succinate <-> 5-Amino-1-(5-Phospho-D-ribosyl)imidazole-4-carboxamide + Fumarate  (cytoplasm)
   Genes: G_UON38289__46__1
   Rhea 23920, 23923; KEGG R04559; MetaNetX MNXR108966

19. Adenylsuccinate lyase (ADSL1r), EC 4.3.2.2
   N6-(1,2-Dicarboxyethyl)-AMP <-> Fumarate + AMP  (cytoplasm)
   Genes: G_UON38289__46__1
   Rhea 16854, 16853; KEGG R01083; MetaNetX MNXR95493

20. Fumarate dependent DHORD (DHORDfum), EC 1.3.98.1
   (S)-Dihydroorotate + Fumarate -> Orotate + Succinate  (cytoplasm)
   Rhea 30059, 30060; KEGG R01867; MetaNetX MNXR97425

21. Purine Nucleoside Phorphoramidase (PNSPA)
   GMP-N-?-(N-?-acetyl lysine methyl ester) 5'-phosphoramidate + H2O -> N-?-acetyl lysine methyl ester + GMP  (cytoplasm)
   Genes: G_UON39789__46__1

22. GMP reductase (GMPR), EC 1.7.1.7
   2 H+ + GMP + NADPH -> IMP + Ammonium + NADP+  (cytoplasm)
   Genes: G_UON42508__46__1
   Rhea 17186, 17188; KEGG R01134; MetaNetX MNXR100382

23. IMP dehydrogenase (IMPD), EC 1.1.1.205
   IMP + NAD+ + H2O -> H+ + Xanthosine 5'-phosphate + NADH  (cytoplasm)
   Genes: G_UON42508__46__1
   Rhea 11711, 11710; KEGG R01130; MetaNetX MNXR100830

24. GMP synthase (GMPS2), EC 6.3.5.2
   ATP + L-Glutamine + Xanthosine 5'-phosphate + H2O -> 2 H+ + Diphosphate + L-Glutamate + GMP + AMP  (cytoplasm)
   Genes: G_UON42509__46__1
   Rhea 11680, 11682; KEGG R01231; MetaNetX MNXR100384

25. GMP synthase (GMPS), EC 6.3.5.2
   Ammonium + ATP + Xanthosine 5'-phosphate -> 2 H+ + Diphosphate + GMP + AMP  (cytoplasm)
   Genes: G_UON42509__46__1
   Rhea 18304, 18303; KEGG R01230; MetaNetX MNXR100383

26. Adenylosuccinate synthase (ADSS), EC 6.3.4.4
   L-Aspartate + IMP + GTP -> 2 H+ + Phosphate + GDP + N6-(1,2-Dicarboxyethyl)-AMP  (cytoplasm)
   Genes: G_UON38113__46__1
   Rhea 15755, 15756; KEGG R01135; MetaNetX MNXR95495

27. Dihydroorotic acid (menaquinone-8) (DHORD5)
   (S)-Dihydroorotate + Menaquinone 8 -> Menaquinol 8 + Orotate  (cytoplasm)
   Rhea 29200, 29201; MetaNetX MNXR97421

Genes: G_UON39228__46__1, G_UON40818__46__1, G_UON40247__46__1, G_UON39018__46__1, G_UON42508__46__1, G_UON41194__46__1, G_UON38289__46__1, G_UON38988__46__1, G_UON38555__46__1, G_UON38113__46__1, G_UON39396__46__1, G_UON38344__46__1, G_UON42509__46__1, G_UON38177__46__1, G_UON42346__46__1, G_UON41195__46__1, G_UON41191__46__1, G_UON39119__46__1, G_UON39789__46__1, G_UON42121__46__1, G_UON40282__46__1, G_UON43403__46__1